AGORA 1.03 Catenibacterium mitsuokai DSM 15897: Nucleotide interconversion
Organism: Catenibacterium mitsuokai DSM 15897
51 reactions and 24 genes.

1. Adenylate Kinase, EC 2.7.4.3
   AMP + ATP ⇌ 2 ADP  (cytosol)
   Genes: 451640.5.peg.1228

2. Adentylate Kinase (GTP), EC 2.7.4.10, 2.7.4.4
   AMP + GTP ⇌ ADP + GDP  (cytosol)
   Genes: 451640.5.peg.1228

3. ADPribose Diphosphatase, EC 3.6.1.13
   ADPribose + H2O → AMP + 2 H+ + alpha-D-Ribose 5-phosphate  (cytosol)
   Genes: 451640.5.peg.1135 or 451640.5.peg.1504

4. Adenylosuccinate Synthase, EC 6.3.4.4
   L-aspartate(1-) + GTP + IMP → N6-(1,2-Dicarboxyethyl)-AMP + GDP + 2 H+ + phosphate  (cytosol)
   Genes: 451640.5.peg.584

5. 3, 5-Bisphosphate Nucleotidase, EC 3.1.3.7, 3.1.3.97
   H2O + adenosine 3,5-bismonophosphate(4-) → AMP + phosphate  (cytosol)

6. ATPcytidine 5-Phosphotransferase, EC 2.7.1.213, 2.7.1.48
   ATP + Cytidine → ADP + CMP + H+  (cytosol)
   Genes: 451640.5.peg.1488 and 451640.5.peg.621

7. cytidine kinase (GTP), EC 2.7.1.213, 2.7.1.48
   Cytidine + GTP → CMP + GDP + H+  (cytosol)
   Genes: 451640.5.peg.1488 and 451640.5.peg.621

8. Cytidylate Kinase (CMP), EC 2.7.4.14, 2.7.4.25
   ATP + CMP ⇌ ADP + CDP  (cytosol)
   Genes: 451640.5.peg.2163 or 451640.5.peg.321 or 451640.5.peg.424

9. adenylate kinase (CTP)
   AMP + CTP ⇌ ADP + CDP  (cytosol)
   Genes: 451640.5.peg.1228

10. Nucleoside-Diphosphate Kinase (ATP:CDP), EC 2.7.4.6
   ATP + CDP ⇌ ADP + CTP  (cytosol)

11. ribonucleoside-triphosphate reductase (CTP), EC 1.17.4.2
   CTP + Reduced thioredoxin → dCTP + H2O + Oxidized thioredoxin  (cytosol)
   Genes: 451640.5.peg.184 or 451640.5.peg.264

12. adenylate kinase (dCTP)
   AMP + dCTP ⇌ ADP + dCDP  (cytosol)
   Genes: 451640.5.peg.1228

13. Cytidylate Kinase (dCMP), EC 2.7.4.13, 2.7.4.14, 2.7.4.25
   ATP + dCMP ⇌ ADP + dCDP  (cytosol)
   Genes: 451640.5.peg.2163 or 451640.5.peg.321 or 451640.5.peg.424

14. Nucleoside-Diphosphate Kinase (ATP:dCDP), EC 2.7.4.6
   ATP + dCDP ⇌ ADP + dCTP  (cytosol)

15. Ribonucleoside-Diphosphate Reductase (CDP), EC 1.17.4.1
   CDP + Reduced thioredoxin → dCDP + H2O + Oxidized thioredoxin  (cytosol)
   Genes: 451640.5.peg.187

16. Deoxyguanylate Kinase (dGMP:ATP), EC 2.7.4.12, 2.7.4.13, 2.7.4.8
   ATP + dGMP ⇌ ADP + dGDP  (cytosol)
   Genes: 451640.5.peg.756

17. adenylate kinase (dGTP)
   AMP + dGTP ⇌ ADP + dGDP  (cytosol)
   Genes: 451640.5.peg.1228

18. Nucleoside-Diphosphate Kinase (ATP:dGDP), EC 2.7.4.6
   ATP + dGDP ⇌ ADP + dGTP  (cytosol)

19. Nucleoside triphosphate tripolyhydrolase, EC 3.1.5.1
   dGTP + H2O → Deoxyguanosine + triphosphate(5-)  (cytosol)
   Genes: 451640.5.peg.430 or 451640.5.peg.947

20. adenylate kinase (Inorganic triphosphate), EC 2.7.4.3
   AMP + triphosphate(5-) ⇌ ADP + Diphosphate  (cytosol)
   Genes: 451640.5.peg.1228

21. Deoxyuridine Phosphorylase, EC 2.4.2.1, 2.4.2.2, 2.4.2.3
   Deoxyuridine + phosphate ⇌ 2-Deoxy-D-ribose 1-phosphate + uracil  (cytosol)
   Genes: 451640.5.peg.1089 or 451640.5.peg.1421 or 451640.5.peg.946

22. IMP Dehydrogenase, EC 1.1.1.205
   H2O + IMP + NAD+ → H+ + NADH + Xanthosine 5-phosphate  (cytosol)
   Genes: 451640.5.peg.1074

23. GMP Synthase, EC 6.3.5.2
   ATP + L-glutamine + H2O + Xanthosine 5-phosphate → AMP + L-glutamate(1-) + GMP + 2 H+ + Diphosphate  (cytosol)
   Genes: 451640.5.peg.585

24. Guanylate Kinase (GMP:ATP), EC 2.7.4.8
   ATP + GMP ⇌ ADP + GDP  (cytosol)
   Genes: 451640.5.peg.756

25. guanylate kinase (GMPdATP), EC 2.7.4.8
   dATP + GMP ⇌ dADP + GDP  (cytosol)
   Genes: 451640.5.peg.756

26. adenylate kinase (dATP)
   AMP + dATP ⇌ ADP + dADP  (cytosol)
   Genes: 451640.5.peg.1228

27. Nucleoside-Diphosphate Kinase (ATP:dADP), EC 2.7.4.6
   ATP + dADP ⇌ ADP + dATP  (cytosol)

28. ATP:AMP Phosphotransferase Ec:2.7.4.11
   ATP + dAMP(2-) ⇌ ADP + dADP  (cytosol)
   Genes: 451640.5.peg.1228

29. Nucleoside-Diphosphate Kinase (ATP:GDP), EC 2.7.4.6
   ATP + GDP ⇌ ADP + GTP  (cytosol)

30. Nucleoside-Diphosphate Kinase (ATP:UDP), EC 2.7.4.6
   ATP + UDP ⇌ ADP + UTP  (cytosol)

31. CTP Synthase (NH3), EC 6.3.4.2
   ATP + Ammonium + UTP → ADP + CTP + 2 H+ + phosphate  (cytosol)
   Genes: 451640.5.peg.508

32. UTPcytidine 5-phosphotransferase
   Cytidine + UTP → CMP + H+ + UDP  (cytosol)
   Genes: 451640.5.peg.1488 and 451640.5.peg.621

33. ribonucleoside-triphosphate reductase (UTP), EC 1.17.4.2
   Reduced thioredoxin + UTP → dUTP + H2O + Oxidized thioredoxin  (cytosol)
   Genes: 451640.5.peg.184 or 451640.5.peg.264

34. adenylate kinase (dUTP)
   AMP + dUTP ⇌ ADP + dUDP  (cytosol)
   Genes: 451640.5.peg.1228

35. Nucleoside-Diphosphate Kinase (ATP:dUDP), EC 2.7.4.6
   ATP + dUDP ⇌ ADP + dUTP  (cytosol)

36. ATP:dUMP Phosphotransferase
   ATP + dUMP ⇌ ADP + dUDP  (cytosol)
   Genes: 451640.5.peg.81

37. Uridine triphosphate:AMP phosphotransferase
   AMP + UTP ⇌ ADP + UDP  (cytosol)
   Genes: 451640.5.peg.1228

38. Purine-Nucleoside Phosphorylase (Adenosine), EC 2.4.2.1
   Adenosine + phosphate ⇌ Adenine + alpha-D-Ribose 1-phosphate  (cytosol)
   Genes: 451640.5.peg.1421 or 451640.5.peg.946

39. Purine-Nucleoside Phosphorylase (Xanthosine), EC 2.4.2.-, 2.4.2.1
   phosphate + xanthosine ⇌ alpha-D-Ribose 1-phosphate + Xanthine  (cytosol)
   Genes: 451640.5.peg.1421 or 451640.5.peg.946

40. Ribonucleoside-Diphosphate Reductase (ADP), EC 1.17.4.1
   ADP + Reduced thioredoxin → dADP + H2O + Oxidized thioredoxin  (cytosol)
   Genes: 451640.5.peg.187

41. Ribonucleoside-Diphosphate Reductase (GDP), EC 1.17.4.1
   GDP + Reduced thioredoxin → dGDP + H2O + Oxidized thioredoxin  (cytosol)
   Genes: 451640.5.peg.187

42. Ribonucleoside-Diphosphate Reductase (UDP), EC 1.17.4.1
   Reduced thioredoxin + UDP → dUDP + H2O + Oxidized thioredoxin  (cytosol)
   Genes: 451640.5.peg.187

43. ribonucleoside-triphosphate reductase (ATP), EC 1.17.4.2
   ATP + Reduced thioredoxin → dATP + H2O + Oxidized thioredoxin  (cytosol)
   Genes: 451640.5.peg.184 or 451640.5.peg.264

44. ribonucleoside-triphosphate reductase (GTP), EC 1.17.4.2
   GTP + Reduced thioredoxin → dGTP + H2O + Oxidized thioredoxin  (cytosol)
   Genes: 451640.5.peg.184 or 451640.5.peg.264

45. Thymidylate Synthase, EC 2.1.1.45
   dUMP + 5,10-Methylenetetrahydrofolate → 7,8-Dihydrofolate + dTMP  (cytosol)
   Genes: 451640.5.peg.564

46. DTMP Kinase, EC 2.7.4.12, 2.7.4.13, 2.7.4.9
   ATP + dTMP → ADP + dTDP  (cytosol)
   Genes: 451640.5.peg.662

47. adenylate kinase (dTTP)
   AMP + dTTP ⇌ ADP + dTDP  (cytosol)
   Genes: 451640.5.peg.1228

48. Nucleoside-Diphosphate Kinase (ATP:dTDP), EC 2.7.4.6
   ATP + dTDP ⇌ ADP + dTTP  (cytosol)

49. UMP Kinase, EC 2.7.4.14, 2.7.4.22, 2.7.4.4
   ATP + UMP ⇌ ADP + UDP  (cytosol)
   Genes: 451640.5.peg.81

50. ITPcytidine 5-phosphotransferase
   Cytidine + ITP(3-) → CMP + H+ + IDP(3-)  (cytosol)
   Genes: 451640.5.peg.2163 or 451640.5.peg.321 or 451640.5.peg.424

51. Nucleoside-Diphosphate Kinase (ATP:IDP), EC 2.7.4.6
   ATP + IDP(3-) ⇌ ADP + ITP(3-)  (cytosol)

Genes: 451640.5.peg.1228, 451640.5.peg.1135, 451640.5.peg.1504, 451640.5.peg.584, 451640.5.peg.508, 451640.5.peg.1488, 451640.5.peg.621, 451640.5.peg.2163, 451640.5.peg.321, 451640.5.peg.424, 451640.5.peg.756, 451640.5.peg.662, 451640.5.peg.1089, 451640.5.peg.1421, 451640.5.peg.946, 451640.5.peg.585, 451640.5.peg.1074, 451640.5.peg.430, 451640.5.peg.947, 451640.5.peg.187, 451640.5.peg.184, 451640.5.peg.264, 451640.5.peg.564, 451640.5.peg.81